Beta oxidation of phytanic acid (peroxisomal) in Homo sapiens
Subsystem of ecModel (SysBioChalmers/EnzymeConstrained_humanModels), a genome-scale metabolic model of Homo sapiens. It holds 25 reactions and 18 genes.
The model file names no subsystems; reactions are grouped by the subsystem or pathway that their identifiers have in BiGG, VMH, KEGG or MetaCyc, so a group may be only a fragment of its pathway.

- 2(S)-pristanal [peroxisome] + H2O [peroxisome] + NAD+ [peroxisome] + 9.8666 prot_O14832 [extracellular] -> (2R,6S,10S)-pristanate [peroxisome] + H+ [peroxisome] + NADH [peroxisome]. (No1), encoded by PHYH.
- (2R,6S,10S)-pristanate + ATP + CoA -> pmet_HMR_3489 in the peroxisome. (arm), encoded by ACSL4 or ACSBG1 or ACOT2 or ACSL3 or ACSBG2 or SLC27A2 or ACSL1 or ACSL6 or ACOT4 or ACSL5.
- H2O [peroxisome] + trans-2,3-dehydropristanoyl-CoA [peroxisome] + 1.52877e-07 prot_Q08426 [extracellular] -> 3-hydroxypristanoyl-CoA [peroxisome]. (No1), encoded by EHHADH.
- 3-hydroxypristanoyl-CoA + NAD+ -> pmet_HMR_3503 in the peroxisome. (arm), encoded by EHHADH or HSD17B4.
- 3-ketopristanoyl-CoA + CoA -> pmet_HMR_3505 in the peroxisome. (arm), encoded by ACAA1 or MYO5B.
- 4,8,12-trimethyltridecanoyl-CoA + O2 -> pmet_HMR_3506 in the peroxisome. (arm), encoded by ACOX3 or ACOX1.
- (4R,8R,12R)-trimethyl-(2E)-tridecenoyl-CoA [peroxisome] + H2O [peroxisome] + 1.52877e-07 prot_Q08426 [extracellular] -> 3(R)-hydroxy-(4R,8R,12R)-trimethyl-tridecanoyl-CoA [peroxisome]. (No1), encoded by EHHADH.
- 3(R)-hydroxy-(4R,8R,12R)-trimethyl-tridecanoyl-CoA + NAD+ -> pmet_HMR_3509 in the peroxisome. (arm), encoded by EHHADH or HSD17B4.
- 3-oxo-(4R,8R,12R)-trimethyl-tridecanoyl-CoA + CoA -> pmet_HMR_3510 in the peroxisome. (arm), encoded by ACAA1 or MYO5B.
- (2R,6R,10R)-trimethyl-hendecanoyl-CoA [peroxisome] + 4.56121e-06 prot_Q9UHK6 [extracellular] -> (2S,6R,10R)-trimethyl-hendecanoyl-CoA [peroxisome]. (No1), encoded by AMACR.
- (2S,6R,10R)-trimethyl-hendecanoyl-CoA + O2 -> pmet_HMR_3512 in the peroxisome. (arm), encoded by ACOX3 or ACOX1.
- (2S,6R,10R)-trimethyl-(2E)-hendecenoyl-CoA [peroxisome] + H2O [peroxisome] + 1.52877e-07 prot_Q08426 [extracellular] -> 3(R)-hydroxy-(2S,6R,10)-trimethyl-hendecanoyl-CoA [peroxisome]. (No1), encoded by EHHADH.
- 3(R)-hydroxy-(2S,6R,10)-trimethyl-hendecanoyl-CoA + NAD+ -> pmet_HMR_3514 in the peroxisome. (arm), encoded by EHHADH or HSD17B4.
- 3-oxo-(2S,6R,10R)-trimethyl-hendecanoyl-CoA + CoA -> pmet_HMR_3515 in the peroxisome. (arm), encoded by ACAA1 or MYO5B.
- AMP [cytosol] + phytanoyl-CoA [cytosol] + PPi [cytosol] + 0.000231481 prot_O14975 [extracellular] -> ATP [cytosol] + CoA [cytosol] + phytanic acid [cytosol]. (No1), encoded by SLC27A2.
- ATP [cytosol] + CoA [cytosol] + phytanic acid [cytosol] + 0.00957854 prot_O14975 [extracellular] -> AMP [cytosol] + phytanoyl-CoA [cytosol] + PPi [cytosol]. (reversible) (No1), encoded by SLC27A2.
- AMP [peroxisome] + phytanoyl-CoA [peroxisome] + PPi [peroxisome] + 0.000231481 prot_O14975 [extracellular] -> ATP [peroxisome] + CoA [peroxisome] + phytanic acid [peroxisome]. (No1), encoded by SLC27A2.
- ATP [peroxisome] + CoA [peroxisome] + phytanic acid [peroxisome] + 0.00957854 prot_O14975 [extracellular] -> AMP [peroxisome] + phytanoyl-CoA [peroxisome] + PPi [peroxisome]. (reversible) (No1), encoded by SLC27A2.
- AKG [peroxisome] + O2 [peroxisome] + phytanoyl-CoA [peroxisome] + 9.8666 prot_O14832 [extracellular] -> 2-hydroxyphytanoyl-CoA [peroxisome] + CO2 [peroxisome] + succinate [peroxisome]. (No1), encoded by PHYH.
- (2R)-pristanoyl-CoA [peroxisome] + 4.56121e-06 prot_Q9UHK6 [extracellular] -> (2S)-pristanoyl-CoA [peroxisome]. (No1), encoded by AMACR.
- (2S)-pristanoyl-CoA + O2 -> pmet_HMR_3498 in the peroxisome. (arm), encoded by ACOX3 or ACOX1.
- (2S)-pristanoyl-CoA + AMP + PPi -> pmet_HMR_3489_REV in the peroxisome. (reversible) (arm), encoded by ACSL4 or ACSBG1 or ACOT2 or ACSL3 or ACSBG2 or SLC27A2 or ACSL1 or ACSL6 or ACOT4 or ACSL5.
- (2S)-pristanoyl-CoA [peroxisome] + 4.56121e-06 prot_Q9UHK6 [extracellular] -> (2R)-pristanoyl-CoA [peroxisome]. (reversible) (No1), encoded by AMACR.
- (2R)-pristanoyl-CoA [peroxisome] + AMP [peroxisome] + PPi [peroxisome] + 0.000231481 prot_O14975 [extracellular] -> ATP [peroxisome] + CoA [peroxisome] + pristanic acid [peroxisome]. (No1), encoded by SLC27A2.
- ATP [peroxisome] + CoA [peroxisome] + pristanic acid [peroxisome] + 0.00957854 prot_O14975 [extracellular] -> (2R)-pristanoyl-CoA [peroxisome] + AMP [peroxisome] + PPi [peroxisome]. (reversible) (No1), encoded by SLC27A2.